A KEGG organism pathway
Organism: Pseudomonas ogarae F113 (Prokaryotes > Bacteria > other Gammaproteobacteria > Pseudomonas) (part 3 of 3)
Derived from the reference map by orthology, which does not show that the pathway is active here.

[Further reactions]
  N-Acetyl-L-glutamate 5-semialdehyde <=> N-Acetyl-L-glutamate 5-phosphate. N-Acetyl-L-glutamate 5-semialdehyde + Orthophosphate + NADP+ <=> N-Acetyl-L-glutamate 5-phosphate + NADPH + H+ (R03443, EC 1.2.1.38). Catalysed by N-acetyl-gamma-glutamyl-phosphate reductase: PSF113_3141, argC (PSF113_5326).
  L-Ornithine <=> Putrescine. L-Ornithine <=> Putrescine + CO2 (R00670, EC 4.1.1.17). Catalysed by ornithine decarboxylase: speC (PSF113_0890).
  sn-Glycerol 3-phosphate <=> Glycerone phosphate. sn-Glycerol 3-phosphate + NAD+ <=> Glycerone phosphate + NADH + H+ (R00842, EC 1.1.1.94). Catalysed by glycerol-3-phosphate dehydrogenase (NAD(P)+): PSF113_4220.
  sn-Glycerol 3-phosphate <=> Glycerone phosphate. sn-Glycerol 3-phosphate + NADP+ <=> Glycerone phosphate + NADPH + H+ (R00844, EC 1.1.1.94). Catalysed by glycerol-3-phosphate dehydrogenase (NAD(P)+): PSF113_4220.
  sn-Glycerol 3-phosphate <=> Glycerone phosphate. sn-Glycerol 3-phosphate + FAD <=> Glycerone phosphate + FADH2 (R00848, EC 1.1.5.3). Catalysed by glycerol-3-phosphate dehydrogenase: PSF113_4580.
  sn-Glycerol 3-phosphate <=> 1-Acyl-sn-glycerol 3-phosphate. sn-Glycerol 3-phosphate + Acyl-CoA <=> 1-Acyl-sn-glycerol 3-phosphate + CoA (R00851, EC 2.3.1.15). Catalysed by glycerol-3-phosphate O-acyltransferase: PSF113_1116.
  sn-Glycerol 3-phosphate <=> 1-Acyl-sn-glycerol 3-phosphate. Acyl phosphate + sn-Glycerol 3-phosphate <=> 1-Acyl-sn-glycerol 3-phosphate + Orthophosphate (R12241, EC 2.3.1.275). Catalysed by acyl phosphate:glycerol-3-phosphate acyltransferase: plsY (PSF113_5367).
  D-Ribulose 5-phosphate <=> D-Xylulose 5-phosphate (R01529, EC 5.1.3.1). Catalysed by ribulose-phosphate 3-epimerase: rpe (PSF113_5342).
  2-Polyprenyl-6-methoxyphenol <=> 2-Polyprenyl-6-methoxy-1,4-benzoquinone. 2-Polyprenyl-6-methoxyphenol + Oxygen <=> 2-Polyprenyl-6-methoxy-1,4-benzoquinone + H2O (R08773, EC 1.14.13.-). Catalysed by 2-octaprenyl-6-methoxyphenol hydroxylase: ubiH.
  2-Polyprenyl-6-methoxy-1,4-benzoquinone <=> 2-Polyprenyl-3-methyl-6-methoxy-1,4-benzoquinone. 2-Polyprenyl-6-methoxy-1,4-benzoquinone + S-Adenosyl-L-methionine <=> 2-Polyprenyl-3-methyl-6-methoxy-1,4-benzoquinone + S-Adenosyl-L-homocysteine (R08774). Catalysed by demethylmenaquinone methyltransferase / 2-methoxy-6-polyprenyl-1,4-benzoquinol methylase: ubiE2.
  2-Polyprenyl-3-methyl-6-methoxy-1,4-benzoquinone <=> 2-Polyprenyl-3-methyl-5-hydroxy-6-methoxy-1,4-benzoquinone. 2-Polyprenyl-3-methyl-6-methoxy-1,4-benzoquinone + Reduced acceptor + Oxygen <=> 2-Polyprenyl-3-methyl-5-hydroxy-6-methoxy-1,4-benzoquinone + Acceptor + H2O (R08775, EC 1.14.13.-). Catalysed by 3-demethoxyubiquinol 3-hydroxylase: PSF113_5332.
  D-Fructose 1,6-bisphosphate <=> Glycerone phosphate + D-Glyceraldehyde 3-phosphate (R01068, EC 4.1.2.13). Catalysed by fructose-bisphosphate aldolase, class II: fda (PSF113_5482).
  D-Glyceraldehyde 3-phosphate <=> Glycerone phosphate (R01015, EC 5.3.1.1). Catalysed by triosephosphate isomerase (TIM): tpiA (PSF113_0865).
  D-Glyceraldehyde 3-phosphate <=> 3-Phospho-D-glyceroyl phosphate. D-Glyceraldehyde 3-phosphate + Orthophosphate + NAD+ <=> 3-Phospho-D-glyceroyl phosphate + NADH + H+ (R01061, EC 1.2.1.12). Catalysed by glyceraldehyde 3-phosphate dehydrogenase (phosphorylating): PSF113_1277, PSF113_3974.
  D-Glyceraldehyde 3-phosphate + D-Fructose 6-phosphate <=> D-Erythrose 4-phosphate + D-Xylulose 5-phosphate. D-Fructose 6-phosphate + D-Glyceraldehyde 3-phosphate <=> D-Erythrose 4-phosphate + D-Xylulose 5-phosphate (R01067, EC 2.2.1.1). Catalysed by transketolase: tktA (PSF113_5487).
  D-Glyceraldehyde 3-phosphate + Sedoheptulose 7-phosphate <=> D-Xylulose 5-phosphate + D-Ribose 5-phosphate. Sedoheptulose 7-phosphate + D-Glyceraldehyde 3-phosphate <=> D-Ribose 5-phosphate + D-Xylulose 5-phosphate (R01641, EC 2.2.1.1). Catalysed by transketolase: tktA.
  D-Ribose 5-phosphate <=> 5-Phospho-alpha-D-ribose 1-diphosphate. ATP + D-Ribose 5-phosphate <=> AMP + 5-Phospho-alpha-D-ribose 1-diphosphate (R01049, EC 2.7.6.1). Catalysed by ribose-phosphate pyrophosphokinase: prs (PSF113_4932).
  D-Ribose 5-phosphate <=> D-Ribulose 5-phosphate (R01056, EC 5.3.1.6). Catalysed by ribose 5-phosphate isomerase A: rpiA (PSF113_0251).
  D-Glyceraldehyde 3-phosphate + Sedoheptulose 7-phosphate <=> D-Erythrose 4-phosphate + D-Fructose 6-phosphate. Sedoheptulose 7-phosphate + D-Glyceraldehyde 3-phosphate <=> D-Erythrose 4-phosphate + D-Fructose 6-phosphate (R08575, EC 2.2.1.2). Catalysed by transaldolase: PSF113_3956.
  D-Fructose 6-phosphate <=> D-Fructose 1,6-bisphosphate. D-Fructose 1,6-bisphosphate + H2O <=> D-Fructose 6-phosphate + Orthophosphate (R00762, EC 3.1.3.11). Catalysed by fructose-1,6-bisphosphatase I: fbp (PSF113_0372).
  L-2-Aminoadipate <=> 2-Oxoadipate. L-2-Aminoadipate + 2-Oxoglutarate <=> 2-Oxoadipate + L-Glutamate (R01939, EC 2.6.1.39). Catalysed by 2-aminoadipate transaminase: aspB-4.
  2-Oxoadipate <=> Glutaryl-CoA. 2-Oxoadipate + CoA + NAD+ <=> Glutaryl-CoA + CO2 + NADH + H+ (R01933, EC 1.2.1.-). Catalysed by dihydrolipoyl dehydrogenase: PSF113_2343, PSF113_4238, lpd3; 2-oxoglutarate dehydrogenase E2 component (dihydrolipoamide succinyltransferase): PSF113_4239.
  Glutaryl-CoA <=> Crotonoyl-CoA. Glutaryl-CoA + Electron-transferring flavoprotein <=> Crotonoyl-CoA + Reduced electron-transferring flavoprotein + CO2 (R02488, EC 1.3.8.6). Catalysed by glutaryl-CoA dehydrogenase: gcdH (PSF113_0151).
  Indole <=> L-Tryptophan. L-Serine + Indole <=> L-Tryptophan + H2O (R00674, EC 4.2.1.20). Catalysed by tryptophan synthase alpha chain: trpA; tryptophan synthase beta chain: trpB.
  Urea <=> Urea-1-carboxylate. ATP + Urea + HCO3- <=> ADP + Orthophosphate + Urea-1-carboxylate (R00774, EC 6.3.4.6). Catalysed by urea/guanidine carboxylase: uahA (PSF113_1393).
  Urea-1-carboxylate <=> CO2. Urea-1-carboxylate + H2O <=> 2 CO2 + 2 Ammonia (R00005, EC 3.5.1.54). Catalysed by allophanate hydrolase: PSF113_1392.
  L-Arginine <=> L-Citrulline. L-Arginine + H2O <=> L-Citrulline + Ammonia (R00552, EC 3.5.3.6). Catalysed by arginine deiminase: PSF113_1268.
  L-Arginine <=> Agmatine. L-Arginine <=> Agmatine + CO2 (R00566, EC 4.1.1.19). Catalysed by arginine decarboxylase: speA (PSF113_0665).
  Agmatine <=> N-Carbamoylputrescine. Agmatine + H2O <=> N-Carbamoylputrescine + Ammonia (R01416, EC 3.5.3.12). Catalysed by agmatine deiminase: aguA (PSF113_0311).
  Propanoyl-CoA <=> (S)-Methylmalonyl-CoA. ATP + Propanoyl-CoA + HCO3- <=> ADP + Orthophosphate + (S)-Methylmalonyl-CoA (R01859, EC 6.4.1.3). Catalysed by acetyl-CoA/propionyl-CoA/long-chain acyl-CoA carboxylase, biotin carboxylase, biotin carboxyl carrier protein: PSF113_5110.
  Prephenate <=> 3-(4-Hydroxyphenyl)pyruvate. Prephenate + NAD+ <=> 3-(4-Hydroxyphenyl)pyruvate + CO2 + NADH + H+ (R01728, EC 1.3.1.12). Catalysed by cyclohexadieny/prephenate dehydrogenase / 3-phosphoshikimate 1-carboxyvinyltransferase: PSF113_1640.
  Isocitrate <=> Oxalosuccinate. Isocitrate + NADP+ <=> Oxalosuccinate + NADPH + H+ (R01899, EC 1.1.1.42). Catalysed by isocitrate dehydrogenase: PSF113_2168, icd (PSF113_2169).
  Oxalosuccinate <=> 2-Oxoglutarate. Oxalosuccinate <=> 2-Oxoglutarate + CO2 (R00268, EC 1.1.1.42). Catalysed by isocitrate dehydrogenase: PSF113_2168, icd.
  (S)-Malate <=> Oxaloacetate. (S)-Malate + Quinone <=> Oxaloacetate + Hydroquinone (R00361, EC 1.1.5.4). Catalysed by malate dehydrogenase (quinone): mqo (PSF113_2971), PSF113_4906.
  (S)-Malate <=> Fumarate. (S)-Malate <=> Fumarate + H2O (R01082, EC 4.2.1.2). Catalysed by fumarate hydratase, class I: PSF113_4658; fumarate hydratase, class II: PSF113_0934, fumC2 (PSF113_1622).
  D-Glucose 1-phosphate <=> alpha-D-Glucose 6-phosphate (R00959, EC 5.4.2.2). Catalysed by phosphoglucomutase: PSF113_2773; phosphomannomutase / phosphoglucomutase: algC.
  alpha-D-Glucose 6-phosphate <=> beta-D-Glucose 6-phosphate (R02739, EC 5.1.3.15, 5.3.1.9). Catalysed by glucose-6-phosphate 1-epimerase: PSF113_0110; glucose-6-phosphate isomerase: pgi (PSF113_4997).
  beta-D-Glucose 6-phosphate <=> D-Glucono-1,5-lactone 6-phosphate. beta-D-Glucose 6-phosphate + NADP+ <=> D-Glucono-1,5-lactone 6-phosphate + NADPH + H+ (R02736, EC 1.1.1.363, 1.1.1.49). Catalysed by glucose-6-phosphate 1-dehydrogenase: PSF113_1290, PSF113_2674.
  D-Glucono-1,5-lactone 6-phosphate <=> 6-Phospho-D-gluconate. D-Glucono-1,5-lactone 6-phosphate + H2O <=> 6-Phospho-D-gluconate (R02035, EC 3.1.1.31). Catalysed by 6-phosphogluconolactonase: PSF113_1291; 6-phosphogluconolactonase: pggL (PSF113_3650).
  6-Phospho-D-gluconate <=> D-Ribulose 5-phosphate. 6-Phospho-D-gluconate + NADP+ <=> D-Ribulose 5-phosphate + CO2 + NADPH + H+ (R01528, EC 1.1.1.44). Catalysed by 6-phosphogluconate dehydrogenase: PSF113_2673.
  6-Phospho-D-gluconate <=> D-Ribulose 5-phosphate. 6-Phospho-D-gluconate + NAD+ <=> D-Ribulose 5-phosphate + CO2 + NADH + H+ (R10221, EC 1.1.1.343). Catalysed by 6-phosphogluconate dehydrogenase: PSF113_2673.
  beta-D-Glucose 6-phosphate <=> D-Glucono-1,5-lactone 6-phosphate. beta-D-Glucose 6-phosphate + NAD+ <=> D-Glucono-1,5-lactone 6-phosphate + NADH + H+ (R10907, EC 1.1.1.363). Catalysed by glucose-6-phosphate 1-dehydrogenase: PSF113_1290, PSF113_2674.
  alpha-D-Glucose 6-phosphate <=> beta-D-Fructose 6-phosphate (R02740, EC 5.3.1.9). Catalysed by glucose-6-phosphate isomerase: pgi.
  alpha-D-Glucose 6-phosphate <=> D-Fructose 6-phosphate (R13199, EC 5.3.1.9). Catalysed by glucose-6-phosphate isomerase: pgi.
  D-Glucose 1-phosphate <=> D-Glucose 6-phosphate (R08639, EC 5.4.2.2). Catalysed by phosphoglucomutase: PSF113_2773; phosphomannomutase / phosphoglucomutase: algC.
  D-Glucose 6-phosphate <=> D-Glucose. ATP + D-Glucose <=> ADP + D-Glucose 6-phosphate (R00299, EC 2.7.1.2). Catalysed by glucokinase: PSF113_1279.
  D-Glucose <=> D-Glucono-1,5-lactone. D-Glucose + Quinone <=> D-Glucono-1,5-lactone + Hydroquinone (R00305, EC 1.1.5.9). Catalysed by glucose dehydrogenase: PSF113_0191.
  D-Glucono-1,5-lactone <=> D-Gluconic acid. D-Glucono-1,5-lactone + H2O <=> D-Gluconic acid (R01519, EC 3.1.1.17). Catalysed by gluconolactonase: PSF113_0824, PSF113_2201.
  D-Gluconic acid <=> 6-Phospho-D-gluconate. ATP + D-Gluconic acid <=> ADP + 6-Phospho-D-gluconate (R01737, EC 2.7.1.12). Catalysed by gluconokinase: PSF113_1311.
  D-Glucose <=> D-Glucono-1,5-lactone. D-Glucose + Ubiquinone <=> D-Glucono-1,5-lactone + Ubiquinol (R06620, EC 1.1.5.2). Catalysed by quinoprotein glucose dehydrogenase: gcd (PSF113_4702).
  D-Glucose 6-phosphate <=> D-Fructose 6-phosphate (R00771, EC 5.3.1.9). Catalysed by glucose-6-phosphate isomerase: pgi.
  1D-myo-Inositol 3-phosphate <=> myo-Inositol. 1D-myo-Inositol 3-phosphate + H2O <=> myo-Inositol + Orthophosphate (R01187, EC 3.1.3.25). Catalysed by myo-inositol-1(or 4)-monophosphatase: PSF113_1008.
  myo-Inositol <=> 2,4,6/3,5-Pentahydroxycyclohexanone. myo-Inositol + NAD+ <=> 2,4,6/3,5-Pentahydroxycyclohexanone + NADH + H+ (R01183, EC 1.1.1.18). Catalysed by myo-inositol 2-dehydrogenase / D-chiro-inositol 1-dehydrogenase: PSF113_2037, PSF113_2378.
  Starch <=> D-Glucose 1-phosphate. Starch + Orthophosphate <=> Amylose + D-Glucose 1-phosphate (R02111, EC 2.4.1.1). Catalysed by glycogen phosphorylase: glgP (PSF113_0369); 4-alpha-glucanotransferase: PSF113_2786.
  Starch <=> Maltose + Dextrin. Starch <=> Dextrin + Maltose (R02112, EC 3.2.1.1). Catalysed by maltose alpha-D-glucosyltransferase / alpha-amylase: PSF113_3202.
  Maltodextrin <=> Maltose. Maltodextrin + H2O <=> Maltose (R11262, EC 3.2.1.1). Catalysed by maltose alpha-D-glucosyltransferase / alpha-amylase: PSF113_3202.
  alpha,alpha-Trehalose <=> D-Glucose. alpha,alpha-Trehalose + H2O <=> 2 D-Glucose (R00010, EC 3.2.1.28). Catalysed by alpha,alpha-trehalase: PSF113_2513.
  L-Homoserine <=> O-Succinyl-L-homoserine. Succinyl-CoA + L-Homoserine <=> CoA + O-Succinyl-L-homoserine (R01777, EC 2.3.1.46). Catalysed by homoserine O-acetyltransferase/O-succinyltransferase: metX (PSF113_5544).
  O-Succinyl-L-homoserine <=> Succinate + L-Cystathionine. O-Succinyl-L-homoserine + L-Cysteine <=> L-Cystathionine + Succinate (R03260, EC 2.5.1.48). Catalysed by cystathionine gamma-synthase: metZ (PSF113_5203).
  Succinate <=> Succinyl-CoA. ATP + Succinate + CoA <=> ADP + Orthophosphate + Succinyl-CoA (R00405, EC 6.2.1.5). Catalysed by succinyl-CoA synthetase alpha subunit: sucD (PSF113_4236); succinyl-CoA synthetase beta subunit: sucC (PSF113_4237).
  Succinate <=> Fumarate. Quinone + Succinate <=> Hydroquinone + Fumarate (R02164, EC 1.3.5.1). Catalysed by succinate dehydrogenase flavoprotein subunit: sdhA (PSF113_4242); succinate dehydrogenase iron-sulfur subunit: sdhB (PSF113_4241); succinate dehydrogenase cytochrome b subunit: PSF113_4244; succinate dehydrogenase membrane anchor subunit: PSF113_4243.
  Succinate <=> Succinyl-CoA. Succinyl-CoA + Acetate <=> Acetyl-CoA + Succinate (R10343, EC 2.8.3.18). Catalysed by succinyl-CoA:acetate CoA-transferase: PSF113_0146.
  L-Threonine <=> Glycine. L-Threonine <=> Glycine + Acetaldehyde (R00751, EC 4.1.2.48). Catalysed by threonine aldolase: PSF113_4481, ltaA (PSF113_5437).
  L-Threonine <=> 2-Oxobutanoate. L-Threonine <=> 2-Oxobutanoate + Ammonia (R00996, EC 4.3.1.19). Catalysed by threonine dehydratase: ilvA, PSF113_2702, PSF113_3059, PSF113_4818.
  Penicillin <=> 6-Aminopenicillanate. Penicillin + H2O <=> Carboxylate + 6-Aminopenicillanate (R02170, EC 3.5.1.11). Catalysed by penicillin G amidase: PSF113_5617.
  Fe-coproporphyrin III <=> Coproporphyrin III. Fe-coproporphyrin III + 2 H+ <=> Coproporphyrin III + Fe2+ (R11329, EC 4.99.1.9). Catalysed by protoporphyrin/coproporphyrin ferrochelatase: PSF113_4914.
  Aminofructose 6-phosphate <=> Iminoerythrose 4-phosphate. Aminofructose 6-phosphate + D-Ribose 5-phosphate <=> Iminoerythrose 4-phosphate + Sedoheptulose 7-phosphate (R06590, EC 2.2.1.1). Catalysed by transketolase: tktA.
  AMP <=> ADP. ATP + AMP <=> 2 ADP (R00127, EC 2.7.4.3). Catalysed by adenylate kinase: PSF113_1102.
  IMP <=> 1-(5'-Phosphoribosyl)-5-formamido-4-imidazolecarboxamide. IMP + H2O <=> 1-(5'-Phosphoribosyl)-5-formamido-4-imidazolecarboxamide (R01127, EC 3.5.4.10). Catalysed by phosphoribosylaminoimidazolecarboxamide formyltransferase / IMP cyclohydrolase: PSF113_0651.
  IMP <=> Xanthosine 5'-phosphate. IMP + NAD+ + H2O <=> Xanthosine 5'-phosphate + NADH + H+ (R01130, EC 1.1.1.205). Catalysed by IMP dehydrogenase: PSF113_1036.
  Xanthosine 5'-phosphate <=> Xanthine. Xanthosine 5'-phosphate + Diphosphate <=> Xanthine + 5-Phospho-alpha-D-ribose 1-diphosphate (R02142, EC 2.4.2.22, 2.4.2.8). Catalysed by hypoxanthine phosphoribosyltransferase: PSF113_4911; xanthine phosphoribosyltransferase: xpt (PSF113_5740).
  Xanthosine 5'-phosphate <=> Xanthosine. Xanthosine 5'-phosphate + H2O <=> Xanthosine + Orthophosphate (R02719, EC 3.1.3.5). Catalysed by 5'-nucleotidase: PSF113_1690; 5'/3'-nucleotidase: surE (PSF113_1161).
  Xanthosine <=> Xanthine. Xanthosine + Orthophosphate <=> Xanthine + alpha-D-Ribose 1-phosphate (R02297, EC 2.4.2.1). Catalysed by purine/pyrimidine-nucleoside phosphorylase: PSF113_1740.
  L-Asparagine <=> L-Aspartate. L-Asparagine + H2O <=> L-Aspartate + Ammonia (R00485, EC 3.5.1.1). Catalysed by L-asparaginase: PSF113_0102.
  Sulfate <=> Adenylyl sulfate. ATP + Sulfate <=> Diphosphate + Adenylyl sulfate (R00529, EC 2.7.7.4). Catalysed by bifunctional enzyme CysN/CysC: cysN (PSF113_4892); sulfate adenylyltransferase subunit 2: cysD (PSF113_4893).
  L-Asparagine <=> L-Aspartate. ATP + L-Aspartate + L-Glutamine + H2O <=> AMP + Diphosphate + L-Asparagine + L-Glutamate (R00578, EC 6.3.5.4). Catalysed by asparagine synthase (glutamine-hydrolysing): PSF113_1616.
  N-Acetylornithine <=> L-Ornithine. N-Acetylornithine + H2O <=> Acetate + L-Ornithine (R00669, EC 3.5.1.16). Catalysed by acetylornithine deacetylase: PSF113_2245, PSF113_2905, PSF113_3813, argE (PSF113_5646).
  Ethanol <=> Acetaldehyde. Ethanol + NADP+ <=> Acetaldehyde + NADPH + H+ (R00746, EC 1.1.1.2). Catalysed by alcohol dehydrogenase (NADP+): PSF113_3945, PSF113_4119.
  Ethanol <=> Acetaldehyde. Ethanol + NAD+ <=> Acetaldehyde + NADH + H+ (R00754, EC 1.1.1.1). Catalysed by S-(hydroxymethyl)glutathione dehydrogenase / alcohol dehydrogenase: PSF113_1157, adhC (PSF113_2110); alcohol dehydrogenase, propanol-preferring: PSF113_2064, PSF113_3106; alcohol dehydrogenase: PSF113_1372.
  5-Phosphoribosylamine <=> 5-Phospho-alpha-D-ribose 1-diphosphate. 5-Phosphoribosylamine + Diphosphate + L-Glutamate <=> L-Glutamine + 5-Phospho-alpha-D-ribose 1-diphosphate + H2O (R01072, EC 2.4.2.14). Catalysed by amidophosphoribosyltransferase: purF (PSF113_1917).
  L-Leucine <=> 4-Methyl-2-oxopentanoate. L-Leucine + H2O + NAD+ <=> 4-Methyl-2-oxopentanoate + Ammonia + NADH + H+ (R01088, EC 1.4.1.9). Catalysed by leucine dehydrogenase: PSF113_4858.
  L-Leucine <=> 4-Methyl-2-oxopentanoate. L-Leucine + 2-Oxoglutarate <=> 4-Methyl-2-oxopentanoate + L-Glutamate (R01090, EC 2.6.1.42). Catalysed by branched-chain amino acid aminotransferase: PSF113_2342.
  Butanoyl-CoA <=> Crotonoyl-CoA. Butanoyl-CoA + FAD <=> FADH2 + Crotonoyl-CoA (R01175, EC 1.3.8.1, 1.3.8.7). Catalysed by butyryl-CoA dehydrogenase: PSF113_2852; acyl-CoA dehydrogenase: pdtO (PSF113_2616), PSF113_3410, PSF113_3878.
  alpha-D-Glucose <=> beta-D-Glucose (R01602, EC 5.1.3.3). Catalysed by aldose 1-epimerase: PSF113_2348, PSF113_3840.
  beta-D-Glucose <=> beta-D-Glucose 6-phosphate. ATP + beta-D-Glucose <=> ADP + beta-D-Glucose 6-phosphate (R01600, EC 2.7.1.2). Catalysed by glucokinase: PSF113_1279.
  Apo-[acyl-carrier protein] <=> Acyl-carrier protein. CoA + Apo-[acyl-carrier protein] <=> Adenosine 3',5'-bisphosphate + Acyl-carrier protein (R01625, EC 2.7.8.7). Catalysed by enterobactin synthetase component D / holo-[acyl-carrier protein] synthase: entD, PSF113_4447.
  alpha-D-Glucose <=> alpha-D-Glucose 6-phosphate. ATP + alpha-D-Glucose <=> ADP + alpha-D-Glucose 6-phosphate (R01786, EC 2.7.1.2). Catalysed by glucokinase: PSF113_1279.
  (S)-3-Hydroxybutanoyl-CoA <=> Acetoacetyl-CoA. (S)-3-Hydroxybutanoyl-CoA + NAD+ <=> Acetoacetyl-CoA + NADH + H+ (R01975, EC 1.1.1.35). Catalysed by 3-hydroxyacyl-CoA dehydrogenase / enoyl-CoA hydratase / 3-hydroxybutyryl-CoA epimerase: PSF113_4100; 3-hydroxyacyl-CoA dehydrogenase / enoyl-CoA hydratase / 3-hydroxybutyryl-CoA epimerase / enoyl-CoA isomerase: faoA (PSF113_3988).
  N-Acetylornithine <=> N-Acetyl-L-glutamate 5-semialdehyde. N-Acetylornithine + 2-Oxoglutarate <=> N-Acetyl-L-glutamate 5-semialdehyde + L-Glutamate (R02283, EC 2.6.1.11). Catalysed by acetylornithine/N-succinyldiaminopimelate aminotransferase: PSF113_4825.
  Prunasin <=> Mandelonitrile. Prunasin + H2O <=> Mandelonitrile + D-Glucose (R02558, EC 3.2.1.21). Catalysed by beta-glucosidase: PSF113_1364, PSF113_4687.
  (R,R)-Butane-2,3-diol <=> (R)-Acetoin. (R,R)-Butane-2,3-diol + NAD+ <=> (R)-Acetoin + NADH + H+ (R02946, EC 1.1.1.4). Catalysed by (R,R)-butanediol dehydrogenase / meso-butanediol dehydrogenase / diacetyl reductase: PSF113_3717.
  Prunasin <=> Amygdalin. Prunasin + D-Glucose <=> Amygdalin + H2O (R02985, EC 3.2.1.21). Catalysed by beta-glucosidase: PSF113_1364, PSF113_4687.
  (S)-3-Hydroxybutanoyl-CoA <=> Crotonoyl-CoA. (S)-3-Hydroxybutanoyl-CoA <=> Crotonoyl-CoA + H2O (R03026, EC 4.2.1.150, 4.2.1.17). Catalysed by enoyl-CoA hydratase: PSF113_2853; short-chain-enoyl-CoA hydratase: PSF113_3373; 3-hydroxyacyl-CoA dehydrogenase / enoyl-CoA hydratase / 3-hydroxybutyryl-CoA epimerase: PSF113_4100; 3-hydroxyacyl-CoA dehydrogenase / enoyl-CoA hydratase / 3-hydroxybutyryl-CoA epimerase / enoyl-CoA isomerase: faoA.
  (S)-2-Methylbutanoyl-CoA <=> 2-Methylbut-2-enoyl-CoA. (S)-2-Methylbutanoyl-CoA + Acceptor <=> 2-Methylbut-2-enoyl-CoA + Reduced acceptor (R03172, EC 1.3.8.1, 1.3.8.7). Catalysed by butyryl-CoA dehydrogenase: PSF113_2852; acyl-CoA dehydrogenase: pdtO, PSF113_3410, PSF113_3878.
  Links (S)-2-Methylbutanoyl-CoA and CoA. (S)-2-Methylbutanoyl-CoA + Enzyme N6-(dihydrolipoyl)lysine <=> CoA + [Dihydrolipoyllysine-residue (2-methylpropanoyl)transferase] S-(2-methylbutanoyl)dihydrolipoyllysine (R03174, EC 2.3.1.168). Catalysed by 2-oxoisovalerate dehydrogenase E2 component (dihydrolipoyl transacylase): PSF113_2344.
  5-Phosphoribosylamine <=> 5'-Phosphoribosylglycinamide. ATP + 5-Phosphoribosylamine + Glycine <=> ADP + Orthophosphate + 5'-Phosphoribosylglycinamide (R04144, EC 6.3.4.13). Catalysed by phosphoribosylamine---glycine ligase: purD (PSF113_0650).
  5'-Phosphoribosylglycinamide <=> 5'-Phosphoribosyl-N-formylglycinamide. 10-Formyltetrahydrofolate + 5'-Phosphoribosylglycinamide <=> Tetrahydrofolate + 5'-Phosphoribosyl-N-formylglycinamide (R04325, EC 2.1.2.2). Catalysed by phosphoribosylglycinamide formyltransferase 1: purN (PSF113_4419).
  5'-Phosphoribosyl-N-formylglycinamide <=> 2-(Formamido)-N1-(5'-phosphoribosyl)acetamidine. ATP + 5'-Phosphoribosyl-N-formylglycinamide + L-Glutamine + H2O <=> ADP + Orthophosphate + 2-(Formamido)-N1-(5'-phosphoribosyl)acetamidine + L-Glutamate (R04463, EC 6.3.5.3). Catalysed by phosphoribosylformylglycinamidine synthase: purL (PSF113_4712).
  2-(Formamido)-N1-(5'-phosphoribosyl)acetamidine <=> Aminoimidazole ribotide. ATP + 2-(Formamido)-N1-(5'-phosphoribosyl)acetamidine <=> ADP + Orthophosphate + Aminoimidazole ribotide (R04208, EC 6.3.3.1). Catalysed by phosphoribosylformylglycinamidine cyclo-ligase: purM (PSF113_4418).
  Aminoimidazole ribotide <=> 5-Carboxyamino-1-(5-phospho-D-ribosyl)imidazole. ATP + Aminoimidazole ribotide + HCO3- <=> ADP + Orthophosphate + 5-Carboxyamino-1-(5-phospho-D-ribosyl)imidazole (R07404, EC 6.3.4.18). Catalysed by 5-(carboxyamino)imidazole ribonucleotide synthase: purK (PSF113_0107).
  5-Carboxyamino-1-(5-phospho-D-ribosyl)imidazole <=> 1-(5-Phospho-D-ribosyl)-5-amino-4-imidazolecarboxylate (R07405, EC 5.4.99.18). Catalysed by 5-(carboxyamino)imidazole ribonucleotide mutase: purE (PSF113_0106).
  1-(5-Phospho-D-ribosyl)-5-amino-4-imidazolecarboxylate <=> 1-(5'-Phosphoribosyl)-5-amino-4-(N-succinocarboxamide)-imidazole. ATP + 1-(5-Phospho-D-ribosyl)-5-amino-4-imidazolecarboxylate + L-Aspartate <=> ADP + Orthophosphate + 1-(5'-Phosphoribosyl)-5-amino-4-(N-succinocarboxamide)-imidazole (R04591, EC 6.3.2.6). Catalysed by phosphoribosylaminoimidazole-succinocarboxamide synthase: purC (PSF113_1425).
  1-(5'-Phosphoribosyl)-5-amino-4-(N-succinocarboxamide)-imidazole <=> 1-(5'-Phosphoribosyl)-5-amino-4-imidazolecarboxamide. 1-(5'-Phosphoribosyl)-5-amino-4-(N-succinocarboxamide)-imidazole <=> Fumarate + 1-(5'-Phosphoribosyl)-5-amino-4-imidazolecarboxamide (R04559, EC 4.3.2.2). Catalysed by adenylosuccinate lyase: purB (PSF113_2164).
  1-(5'-Phosphoribosyl)-5-amino-4-imidazolecarboxamide <=> 1-(5'-Phosphoribosyl)-5-formamido-4-imidazolecarboxamide. 10-Formyltetrahydrofolate + 1-(5'-Phosphoribosyl)-5-amino-4-imidazolecarboxamide <=> Tetrahydrofolate + 1-(5'-Phosphoribosyl)-5-formamido-4-imidazolecarboxamide (R04560, EC 2.1.2.3). Catalysed by phosphoribosylaminoimidazolecarboxamide formyltransferase / IMP cyclohydrolase: PSF113_0651.
  5'-Phosphoribosylglycinamide <=> 5'-Phosphoribosyl-N-formylglycinamide. Formate + ATP + 5'-Phosphoribosylglycinamide <=> ADP + Orthophosphate + 5'-Phosphoribosyl-N-formylglycinamide (R06974, EC 6.3.1.21). Catalysed by phosphoribosylglycinamide formyltransferase 2: purT (PSF113_4701).
  (2S,3S)-3-Hydroxy-2-methylbutanoyl-CoA <=> 2-Methylacetoacetyl-CoA. (2S,3S)-3-Hydroxy-2-methylbutanoyl-CoA + NAD+ <=> 2-Methylacetoacetyl-CoA + NADH + H+ (R04203, EC 1.1.1.35). Catalysed by 3-hydroxyacyl-CoA dehydrogenase / enoyl-CoA hydratase / 3-hydroxybutyryl-CoA epimerase: PSF113_4100; 3-hydroxyacyl-CoA dehydrogenase / enoyl-CoA hydratase / 3-hydroxybutyryl-CoA epimerase / enoyl-CoA isomerase: faoA.
  (2S,3S)-3-Hydroxy-2-methylbutanoyl-CoA <=> 2-Methylbut-2-enoyl-CoA. (2S,3S)-3-Hydroxy-2-methylbutanoyl-CoA <=> 2-Methylbut-2-enoyl-CoA + H2O (R04204, EC 4.2.1.17). Catalysed by enoyl-CoA hydratase: PSF113_2853; 3-hydroxyacyl-CoA dehydrogenase / enoyl-CoA hydratase / 3-hydroxybutyryl-CoA epimerase: PSF113_4100; 3-hydroxyacyl-CoA dehydrogenase / enoyl-CoA hydratase / 3-hydroxybutyryl-CoA epimerase / enoyl-CoA isomerase: faoA.
  2-Octaprenyl-6-methoxy-1,4-benzoquinone <=> 2-Octaprenyl-3-methyl-6-methoxy-1,4-benzoquinone. 2-Octaprenyl-6-methoxy-1,4-benzoquinone + S-Adenosyl-L-methionine <=> 2-Octaprenyl-3-methyl-6-methoxy-1,4-benzoquinone + S-Adenosyl-L-homocysteine (R04990). Catalysed by demethylmenaquinone methyltransferase / 2-methoxy-6-polyprenyl-1,4-benzoquinol methylase: ubiE2.
  Ethanol <=> Acetaldehyde. Ethanol + 2 Ferricytochrome c <=> 2 Ferrocytochrome c + Acetaldehyde + 2 H+ (R05198, EC 1.1.2.8). Catalysed by alcohol dehydrogenase (cytochrome c): PSF113_2976, PSF113_2981.
  2-Octaprenyl-3-methyl-5-hydroxy-6-methoxy-1,4-benzoquinone <=> Ubiquinone-8. 2-Octaprenyl-3-methyl-5-hydroxy-6-methoxy-1,4-benzoquinone + S-Adenosyl-L-methionine <=> Ubiquinone-8 + S-Adenosyl-L-homocysteine (R05614, EC 2.1.1.64). Catalysed by 2-polyprenyl-6-hydroxyphenyl methylase / 3-demethylubiquinone-9 3-methyltransferase: ubiG.
  3,5-Dihydroxy-phenylglycine <=> 3,5-Dihydroxyphenylglyoxylate. 3,5-Dihydroxy-phenylglycine + 2-Oxoglutarate <=> 3,5-Dihydroxyphenylglyoxylate + L-Glutamate (R06634, EC 2.6.1.103). Catalysed by (S)-3,5-dihydroxyphenylglycine transaminase: PSF113_4198.
  meso-2,3-Butanediol <=> (S)-Acetoin. meso-2,3-Butanediol + NAD+ <=> (S)-Acetoin + NADH + H+ (R10504, EC 1.1.1.-). Catalysed by (R,R)-butanediol dehydrogenase / meso-butanediol dehydrogenase / diacetyl reductase: PSF113_3717.
  Very-long-chain acyl-CoA <=> Very-long-chain alpha-carboxyacyl-CoA. ATP + Very-long-chain acyl-CoA + HCO3- <=> ADP + Orthophosphate + Very-long-chain alpha-carboxyacyl-CoA (R13256, EC 6.4.1.-). Catalysed by acetyl-CoA/propionyl-CoA/long-chain acyl-CoA carboxylase, biotin carboxylase, biotin carboxyl carrier protein: PSF113_5110.
  Tabtoxinine-beta-lactam <=> N1-Acetyl-tabtoxinine-beta-lactam. Acetyl-CoA + Tabtoxinine-beta-lactam <=> CoA + N1-Acetyl-tabtoxinine-beta-lactam (R10893, EC 2.3.1.-). Catalysed by acetyltransferase: PSF113_0619.
  Dihydro-heme d1 <=> Heme d1. Dihydro-heme d1 + Acceptor <=> Heme d1 + Reduced acceptor (R12698). Catalysed by dihydro-heme d1 dehydrogenase: nirN (PSF113_3744).
  UDP-glucose <=> D-Glucose 1-phosphate. UTP + D-Glucose 1-phosphate <=> Diphosphate + UDP-glucose (R00289, EC 2.7.7.9). Catalysed by UTP--glucose-1-phosphate uridylyltransferase: galU (PSF113_2312).
  D-Fructose <=> D-Fructose 6-phosphate. ATP + D-Fructose <=> ADP + D-Fructose 6-phosphate (R00760, EC 2.7.1.4). Catalysed by fructokinase: PSF113_2704.
  Sucrose <=> D-Fructose. Sucrose + H2O <=> D-Fructose + D-Glucose (R00801, EC 3.2.1.26). Catalysed by beta-fructofuranosidase: PSF113_2507.
  (S)-3-Methyl-2-oxopentanoic acid + Enzyme N6-(lipoyl)lysine <=> [Dihydrolipoyllysine-residue (2-methylpropanoyl)transferase] S-(2-methylbutanoyl)dihydrolipoyllysine + CO2 (R04225, EC 1.2.4.4). Catalysed by 2-oxoisovalerate dehydrogenase E1 component subunit alpha: PSF113_2346; 2-oxoisovalerate dehydrogenase E1 component subunit beta: bkdA2 (PSF113_2345).
  Enzyme N6-(dihydrolipoyl)lysine + NAD+ <=> Enzyme N6-(lipoyl)lysine + NADH + H+ (R07618, EC 1.8.1.4). Catalysed by dihydrolipoyl dehydrogenase: PSF113_2343, PSF113_4238, lpd3.

[Other genes on the map]
  glpE (PSF113_5360): GlpE [K02439; EC 2.8.1.1]
  plsX (PSF113_4149): PlsX [K03621; EC 2.3.1.274]
  pvdA (PSF113_1860): PvdA [K10531; EC 1.14.13.195, 1.14.13.196]
  PSF113_3772: lipid carrier protein [K24843]

Name of this pathway: Biosynthesis of secondary metabolites - Pseudomonas ogarae F113
KEGG pathway pfe01110

[Modules complete in this genome]
  Valine/isoleucine biosynthesis, pyruvate => valine / 2-oxobutanoate => isoleucine (M00019)
  Cysteine biosynthesis, serine => cysteine (M00021)
  Shikimate pathway, phosphoenolpyruvate + erythrose-4P => chorismate (M00022)
  Tryptophan biosynthesis, chorismate => tryptophan (M00023)
  Phenylalanine biosynthesis, chorismate => phenylpyruvate => phenylalanine (M00024)
  Riboflavin biosynthesis, plants and bacteria, GTP => riboflavin/FMN/FAD (M00125)
  Histidine biosynthesis, PRPP => histidine (M00026)
  Tyrosine biosynthesis, chorismate => arogenate => tyrosine (M00040)
  Ubiquinone biosynthesis, prokaryotes, chorismate (+ polyprenyl-PP) => ubiquinol (M00117)
  Pantothenate biosynthesis, valine/L-aspartate => pantothenate (M00119)
  Threonine biosynthesis, aspartate => homoserine => threonine (M00018)
  Heme biosynthesis, plants and bacteria, glutamate => heme (M00121)
  Leucine biosynthesis, 2-oxoisovalerate => 2-oxoisocaproate (M00432)
  Siroheme biosynthesis, glutamyl-tRNA => siroheme (M00846)
  dTDP-L-Rha biosynthesis, Glc-1P => dTDP-L-Rha (M00793)
  Ubiquinone biosynthesis, O2-independent, prokaryotes, chorismate (+ polyprenyl-PP) => ubiquinol (M00989)
